One subsystem of AGORA2 Staphylococcus aureus subsp aureus NN50, a genome-scale metabolic model of Staphylococcus aureus subsp aureus NN50, version 2.01: 67 reactions and 30 genes.

1. 2,3-Cyclic UMP 3-nucleotidohydrolase, EC 3.1.4.16
   2,3-cyclic UMP(1-) + H2O => 3-UMP(2-) + H+  (cytosol)
   Genes: NN50_RS06190 or NN50_RS03905

2. 2,3-Cyclic CMP 3-nucleotidohydrolase, EC 3.1.4.16
   2,3-Cyclic CMP + H2O => 3-cmp + H+  (cytosol)
   Genes: NN50_RS06190 or NN50_RS03905

3. 2,3-Cyclic AMP 3-nucleotidohydrolase, EC 3.1.4.16
   2,3-Cyclic AMP + H2O => 3-AMP(2-) + H+  (cytosol)
   Genes: NN50_RS06190 or NN50_RS03905

4. 2,3-Cyclic GMP 3-nucleotidohydrolase, EC 3.1.4.16
   2,3-Cyclic GMP + H2O => 3-GMP + H+  (cytosol)
   Genes: NN50_RS03905 or NN50_RS06190

5. Adenylate Kinase, EC 2.7.4.3
   AMP + ATP <=> 2 ADP  (cytosol)
   Genes: 1112349.3.2344_17.peg

6. adenylate kinase (Inorganic triphosphate), EC 2.7.4.3
   AMP + triphosphate(5-) <=> ADP + Diphosphate  (cytosol)
   Genes: NN50_RS12900

7. Adentylate Kinase (GTP), EC 2.7.4.10, 2.7.4.4
   AMP + GTP <=> ADP + GDP  (cytosol)
   Genes: 1112349.3.2344_17.peg

8. Adenylate Cyclase, EC 4.6.1.1
   ATP => 3,5-cyclic AMP(1-) + Diphosphate  (cytosol)
   Genes: NN50_RS04010 or NN50_RS04010

9. ADPribose Diphosphatase, EC 3.6.1.13
   ADPribose + H2O => AMP + 2 H+ + alpha-D-Ribose 5-phosphate  (cytosol)
   Genes: NN50_RS09035

10. 3, 5-Bisphosphate Nucleotidase, EC 3.1.3.7, 3.1.3.97
   H2O + adenosine 3,5-bismonophosphate(4-) => AMP + phosphate  (cytosol)

11. ATPcytidine 5-Phosphotransferase, EC 2.7.1.213, 2.7.1.48
   ATP + Cytidine => ADP + CMP + H+  (cytosol)
   Genes: NN50_RS09615

12. cytidine kinase (GTP), EC 2.7.1.213, 2.7.1.48
   Cytidine + GTP => CMP + GDP + H+  (cytosol)
   Genes: NN50_RS09615

13. Cytidylate Kinase (CMP), EC 2.7.4.14, 2.7.4.25
   ATP + CMP <=> ADP + CDP  (cytosol)
   Genes: NN50_RS08915

14. adenylate kinase (CTP)
   AMP + CTP <=> ADP + CDP  (cytosol)
   Genes: 1112349.3.2344_17.peg

15. Nucleoside-Diphosphate Kinase (ATP:CDP), EC 2.7.4.6
   ATP + CDP <=> ADP + CTP  (cytosol)
   Genes: NN50_RS08855

16. ribonucleoside-triphosphate reductase (CTP), EC 1.17.4.2
   CTP + Reduced thioredoxin => dCTP + H2O + Oxidized thioredoxin  (cytosol)
   Genes: NN50_RS11680

17. adenylate kinase (dCTP)
   AMP + dCTP <=> ADP + dCDP  (cytosol)
   Genes: 1112349.3.2344_17.peg

18. Cytidylate Kinase (dCMP), EC 2.7.4.13, 2.7.4.14, 2.7.4.25
   ATP + dCMP <=> ADP + dCDP  (cytosol)
   Genes: NN50_RS08915

19. Nucleoside-Diphosphate Kinase (ATP:dCDP), EC 2.7.4.6
   ATP + dCDP <=> ADP + dCTP  (cytosol)
   Genes: NN50_RS08855

20. Ribonucleoside-Diphosphate Reductase (CDP), EC 1.17.4.1
   CDP + Reduced thioredoxin => dCDP + H2O + Oxidized thioredoxin  (cytosol)
   Genes: NN50_RS02660 and NN50_RS02655 and NN50_RS02650

21. Deoxyuridine Kinase (ATP:Deoxyuridine), EC 2.7.1.145, 2.7.1.21
   ATP + Deoxyuridine => ADP + dUMP + H+  (cytosol)
   Genes: NN50_RS02060

22. Thymidylate Synthase, EC 2.1.1.45
   dUMP + 5,10-Methylenetetrahydrofolate => 7,8-Dihydrofolate + dTMP  (cytosol)
   Genes: 1112349.3.1567_20.peg

23. DTMP Kinase, EC 2.7.4.12, 2.7.4.13, 2.7.4.9
   ATP + dTMP => ADP + dTDP  (cytosol)
   Genes: NN50_RS14775

24. adenylate kinase (dTTP)
   AMP + dTTP <=> ADP + dTDP  (cytosol)
   Genes: 1112349.3.2344_17.peg

25. Nucleoside-Diphosphate Kinase (ATP:dTDP), EC 2.7.4.6
   ATP + dTDP <=> ADP + dTTP  (cytosol)
   Genes: NN50_RS08855

26. Deoxyuridine Phosphorylase, EC 2.4.2.1, 2.4.2.2, 2.4.2.3, 2.4.2.4
   Deoxyuridine + phosphate <=> 2-Deoxy-D-ribose 1-phosphate + uracil  (cytosol)
   Genes: (NN50_RS11785 or NN50_RS02170) or NN50_RS02150

27. Inosine hydrolase, EC 3.2.2.8
   H2O + Inosine => Hypoxanthine + D-ribose  (cytosol)
   Genes: NN50_RS05695

28. Nucleoside-Diphosphate Kinase (ATP:GDP), EC 2.7.4.6
   ATP + GDP <=> ADP + GTP  (cytosol)
   Genes: NN50_RS08855

29. Nucleoside-Diphosphate Kinase (ATP:UDP), EC 2.7.4.6
   ATP + UDP <=> ADP + UTP  (cytosol)
   Genes: 1112349.3.1611_16.peg

30. CTP Synthase (NH3), EC 6.3.4.2
   ATP + Ammonium + UTP => ADP + CTP + 2 H+ + phosphate  (cytosol)
   Genes: NN50_RS02100

31. UTPcytidine 5-phosphotransferase, EC 2.7.1.48
   Cytidine + UTP => CMP + H+ + UDP  (cytosol)
   Genes: NN50_RS09615

32. ribonucleoside-triphosphate reductase (UTP), EC 1.17.4.2
   Reduced thioredoxin + UTP => dUTP + H2O + Oxidized thioredoxin  (cytosol)
   Genes: NN50_RS11680

33. adenylate kinase (dUTP)
   AMP + dUTP <=> ADP + dUDP  (cytosol)
   Genes: 1112349.3.2344_17.peg

34. Nucleoside-Diphosphate Kinase (ATP:dUDP), EC 2.7.4.6
   ATP + dUDP <=> ADP + dUTP  (cytosol)
   Genes: NN50_RS08855

35. Uridine triphosphate:AMP phosphotransferase, EC 2.7.4.10
   AMP + UTP <=> ADP + UDP  (cytosol)
   Genes: 1112349.3.2344_17.peg

36. 5-Nucleotidase (AMP), EC 3.1.3.5
   AMP + H2O => Adenosine + phosphate  (cytosol)
   Genes: NN50_RS06295

37. Purine-Nucleoside Phosphorylase (Adenosine), EC 2.4.2.1
   Adenosine + phosphate <=> Adenine + alpha-D-Ribose 1-phosphate  (cytosol)
   Genes: NN50_RS11785 or NN50_RS02170

38. Purine-Nucleoside Phosphorylase (Xanthosine), EC 2.4.2.-, 2.4.2.1
   phosphate + xanthosine <=> alpha-D-Ribose 1-phosphate + Xanthine  (cytosol)
   Genes: NN50_RS11785 or NN50_RS02170

39. Ribonucleoside-Diphosphate Reductase (ADP), EC 1.17.4.1
   ADP + Reduced thioredoxin => dADP + H2O + Oxidized thioredoxin  (cytosol)
   Genes: NN50_RS02660 and NN50_RS02655 and NN50_RS02650

40. adenylate kinase (dATP)
   AMP + dATP <=> ADP + dADP  (cytosol)
   Genes: 1112349.3.2344_17.peg

41. guanylate kinase (GMPdATP), EC 2.7.4.8
   dATP + GMP <=> dADP + GDP  (cytosol)
   Genes: NN50_RS02890

42. Nucleoside-Diphosphate Kinase (ATP:dADP), EC 2.7.4.6
   ATP + dADP <=> ADP + dATP  (cytosol)
   Genes: NN50_RS08855

43. ATP:AMP Phosphotransferase Ec:2.7.4.11
   ATP + dAMP(2-) <=> ADP + dADP  (cytosol)
   Genes: NN50_RS12900

44. Ribonucleoside-Diphosphate Reductase (GDP), EC 1.17.4.1
   GDP + Reduced thioredoxin => dGDP + H2O + Oxidized thioredoxin  (cytosol)
   Genes: NN50_RS02655 and NN50_RS02650 and NN50_RS02660

45. adenylate kinase (dGTP)
   AMP + dGTP <=> ADP + dGDP  (cytosol)
   Genes: 1112349.3.2344_17.peg

46. Deoxyguanylate Kinase (dGMP:ATP), EC 2.7.4.12, 2.7.4.13, 2.7.4.8
   ATP + dGMP <=> ADP + dGDP  (cytosol)
   Genes: NN50_RS02890

47. Nucleoside-Diphosphate Kinase (ATP:dGDP), EC 2.7.4.6
   ATP + dGDP <=> ADP + dGTP  (cytosol)
   Genes: NN50_RS08855

48. Ribonucleoside-Diphosphate Reductase (UDP), EC 1.17.4.1
   Reduced thioredoxin + UDP => dUDP + H2O + Oxidized thioredoxin  (cytosol)
   Genes: NN50_RS02660 and NN50_RS02655 and NN50_RS02650

49. ribonucleoside-triphosphate reductase (ATP), EC 1.17.4.2
   ATP + Reduced thioredoxin => dATP + H2O + Oxidized thioredoxin  (cytosol)
   Genes: NN50_RS11680

50. ribonucleoside-triphosphate reductase (GTP), EC 1.17.4.2
   GTP + Reduced thioredoxin => dGTP + H2O + Oxidized thioredoxin  (cytosol)
   Genes: NN50_RS11680

51. Thymidine Kinase (ATP:Thymidine), EC 2.7.1.145, 2.7.1.21
   ATP + Thymidine => ADP + dTMP + H+  (cytosol)
   Genes: NN50_RS02060

52. uridylate kinase (UMP), EC 2.7.4.22
   ATP + UMP => ADP + UDP  (cytosol)

53. Adenylosuccinate Synthase, EC 6.3.4.4
   L-aspartate + GTP + IMP => N6-(1,2-Dicarboxyethyl)-AMP + GDP + 2 H+ + phosphate  (cytosol)
   Genes: 1112349.3.1173.peg

54. ITPcytidine 5-phosphotransferase, EC 2.7.4.14
   Cytidine + ITP(3-) => CMP + H+ + IDP(3-)  (cytosol)
   Genes: NN50_RS08915

55. Nucleoside-Diphosphate Kinase (ATP:IDP), EC 2.7.4.6
   ATP + IDP(3-) <=> ADP + ITP(3-)  (cytosol)
   Genes: NN50_RS08855

56. Deoxyadenosine Kinase, EC 2.7.1.145, 2.7.1.74, 2.7.1.76
   ATP + 2-deoxyadenosine => ADP + dAMP(2-) + H+  (cytosol)
   Genes: (NN50_RS12135 or NN50_RS12140) and (NN50_RS12140 or NN50_RS12135)

57. 5-Nucleotidase (dAMP), EC 3.1.3.5, 3.1.3.89
   dAMP(2-) + H2O => 2-deoxyadenosine + phosphate  (cytosol)
   Genes: NN50_RS06295

58. Guanylate Kinase (GMP:ATP), EC 2.7.4.8
   ATP + GMP <=> ADP + GDP  (cytosol)
   Genes: NN50_RS02890

59. GMP Reductase, EC 1.7.1.7
   GMP + 2 H+ + NADPH => IMP + NADP+ + Ammonium  (cytosol)
   Genes: 1112349.3.1898.peg

60. IMP Dehydrogenase, EC 1.1.1.205
   H2O + IMP + NAD+ => H+ + NADH + Xanthosine 5-phosphate  (cytosol)
   Genes: 1112349.3.299_21.peg

61. GMP Synthase, EC 6.3.5.2
   ATP + L-glutamine + H2O + Xanthosine 5-phosphate => AMP + L-glutamate + GMP + 2 H+ + Diphosphate  (cytosol)
   Genes: 1112349.3.300_17.peg

62. 5-Nucleotidase (GMP), EC 3.1.3.5
   GMP + H2O => Guanosine + phosphate  (cytosol)
   Genes: NN50_RS06295

63. Guanosine ribohydrolase, EC 3.2.2.1
   Guanosine + H2O => Guanine + D-ribose  (cytosol)
   Genes: NN50_RS05695

64. 5-Nucleotidase (XMP), EC 3.1.3.5
   H2O + Xanthosine 5-phosphate => phosphate + xanthosine  (cytosol)
   Genes: NN50_RS06295

65. Xanthosine hydrolase, EC 3.2.2.8
   H2O + xanthosine => D-ribose + Xanthine  (cytosol)
   Genes: NN50_RS05695

66. 5-Nucleotidase (dGMP), EC 3.1.3.5, 3.1.3.89
   dGMP + H2O => Deoxyguanosine + phosphate  (cytosol)
   Genes: NN50_RS06295

67. ATP:Deoxyguanosine 5-Phosphotransferase, EC 2.7.1.113
   ATP + Deoxyguanosine => ADP + dGMP + H+  (cytosol)
   Genes: (NN50_RS12140 or NN50_RS12135) and (NN50_RS12140 or NN50_RS12135)

Genes: NN50_RS06190, NN50_RS03905, 1112349.3.2344_17.peg, NN50_RS12900, NN50_RS04010, NN50_RS09035, 1112349.3.1173.peg, NN50_RS02100, NN50_RS09615, NN50_RS08915, NN50_RS12135, NN50_RS12140, NN50_RS02890, NN50_RS14775, NN50_RS02060, NN50_RS11785, NN50_RS02170, NN50_RS02150, 1112349.3.1898.peg, 1112349.3.300_17.peg, NN50_RS05695, 1112349.3.299_21.peg, NN50_RS08855, 1112349.3.1611_16.peg, NN50_RS06295, NN50_RS02660, NN50_RS02655, NN50_RS02650, NN50_RS11680, 1112349.3.1567_20.peg

Subsystem: Nucleotide interconversion